Phenylalanine, tyrosine and tryptophan biosynthesis in Chlamydophila pecorum (strain ATCC VR-628 / E58)
Subsystem of Path2Models BMID000000141644, a genome-scale metabolic model of Chlamydophila pecorum (strain ATCC VR-628 / E58). It holds 18 reactions and 24 genes.
The model assigns no subsystems; reactions are grouped by the KEGG pathway of their KEGG reaction, so a group may be only a fragment of its pathway. Arrows are two-way because the pipeline did not curate directions.

1. L-serine hydro-lyase [adding 1-C-(indol-3-yl)glycerol 3-phosphate; L-tryptophan and glyceraldehyde-3-phosphate-forming] (MNXR5139_i), EC 4.2.1.20
   H2O + D-glyceraldehyde 3-phosphate + L-tryptophan zwitterion ⇌ L-serine + (1S,2R)-1-C-(indol-3-yl)glycerol 3-phosphate(2-)  (intracellular)
   Genes: G5S_1083 or G5S_1084 or MetaCyc_GHCA_1000_MONOMER or MetaCyc_GHCA_1001_MONOMER

2. (1S,2R)-1-C-(indol-3-yl)glycerol 3-phosphate D-glyceraldehyde-3-phosphate-lyase (MNXR5141_i), EC 4.1.2.8, 4.2.1.20
   indole + D-glyceraldehyde 3-phosphate ⇌ (1S,2R)-1-C-(indol-3-yl)glycerol 3-phosphate(2-)  (intracellular)
   Genes: G5S_1083 or MetaCyc_GHCA_1000_MONOMER or MetaCyc_GHCA_1001_MONOMER

3. 1-(2-Carboxyphenylamino)-1-deoxy-D-ribulose-5-phosphate carboxy-lyase(cyclizing) (MNXR3091_i), EC 4.1.1.48
   H(+) + 1-(2-carboxylatophenylamino)-1-deoxy-D-ribulose 5-phosphate(3-) ⇌ CO(2) + H2O + (1S,2R)-1-C-(indol-3-yl)glycerol 3-phosphate(2-)  (intracellular)
   Genes: G5S_1086 or MetaCyc_GHCA_1003_MONOMER

4. L-serine hydro-lyase (adding indole; L-tryptophan-forming) (MNXR5140_i), EC 4.2.1.122, 4.2.1.20
   H2O + L-tryptophan zwitterion ⇌ indole + L-serine  (intracellular)
   Genes: G5S_1084 or G5S_1083 or MetaCyc_GHCA_1000_MONOMER or MetaCyc_GHCA_1001_MONOMER

5. Phosphoenolpyruvate:D-erythrose-4-phosphate C-(1-carboxyvinyl)transferase (phosphate hydrolysing, 2-carboxy-2-oxoethyl-forming) (MNXR1486_i), EC 2.5.1.54, 4.1.2.15
   H2O + D-erythrose 4-phosphate(2-) + phosphoenolpyruvate ⇌ 7-phospho-2-dehydro-3-deoxy-D-arabino-heptonate + phosphate  (intracellular)
   Genes: G5S_0589 or MetaCyc_GHCA_549_MONOMER

6. 2-Dehydro-3-deoxy-D-arabino-heptonate 7-phosphate phosphate-lyase (cyclyzing) (MNXR1594_i), EC 4.2.3.4, 4.6.1.3
   (-)-3-dehydroquinate + phosphate ⇌ 7-phospho-2-dehydro-3-deoxy-D-arabino-heptonate  (intracellular)
   Genes: G5S_1106 or MetaCyc_GHCA_1023_MONOMER

7. N-(5-Phospho-D-ribosyl)anthranilate:pyrophosphate phosphoribosyl-transferase (MNXR55047_i), EC 2.4.2.18
   anthranilate + 5-phosphoribosyl diphosphate ⇌ diphosphate(3-) + N-(5-phosphonato-beta-D-ribosyl)anthranilate  (intracellular)
   Genes: G5S_1087 or MetaCyc_GHCA_1004_MONOMER

8. N-(5-Phospho-beta-D-ribosyl)anthranilate ketol-isomerase (MNXR4422_i), EC 5.3.1.24
   N-(5-phosphonato-beta-D-ribosyl)anthranilate ⇌ 1-(2-carboxylatophenylamino)-1-deoxy-D-ribulose 5-phosphate(3-)  (intracellular)
   Genes: G5S_1085 or MetaCyc_GHCA_1002_MONOMER

9. Phosphoenolpyruvate:3-phosphoshikimate 5-O-(1-carboxyvinyl)-transferase (MNXR4464_i), EC 2.5.1.19
   3-phosphoshikimate + phosphoenolpyruvate ⇌ 5-O-(1-carboxylatovinyl)-3-phosphonatoshikimate + phosphate  (intracellular)
   Genes: G5S_1103 or MetaCyc_GHCA_1020_MONOMER

10. 5-O-(1-Carboxyvinyl)-3-phosphoshikimate phosphate-lyase (chorismate-forming) (MNXR1160_i), EC 4.2.3.5
   chorismate(2-) + phosphate ⇌ 5-O-(1-carboxylatovinyl)-3-phosphonatoshikimate  (intracellular)
   Genes: G5S_1105 or MetaCyc_GHCA_1022_MONOMER

11. ATP:shikimate 3-phosphotransferase (MNXR4842_i), EC 2.7.1.71
   H(+) + 3-phosphoshikimate + ADP ⇌ ATP + shikimate  (intracellular)
   Genes: G5S_1104 or MetaCyc_GHCA_1021_MONOMER

12. Shikimate:NADP+ 3-oxidoreductase (MNXR55917_i), EC 1.1.1.25, 1.1.1.282
   H(+) + NADPH + 3-Dehydroshikimate ⇌ NADP(+) + shikimate  (intracellular)
   Genes: G5S_1107 or MetaCyc_GHCA_1024_MONOMER

13. Shikimate:pyrroloquinoline-quinone 3-oxidoreductase (MNXR59365_i), EC 1.1.5.8, 1.1.99.25
   3-Dehydroshikimate + pyrroloquinoline quinol(3-) ⇌ pyrroloquinoline quinone + shikimate  (intracellular)
   Genes: G5S_1107

14. shikimate:NAD+ 3-oxidoreductase (MNXR56274_i), EC 1.1.1.-, 1.1.1.25, 1.1.1.282
   H(+) + NADH(2-) + 3-Dehydroshikimate ⇌ shikimate + NAD(+)  (intracellular)
   Genes: G5S_1107

15. 3-Dehydroquinate hydro-lyase (MNXR55233_i), EC 4.2.1.10
   H2O + 3-Dehydroshikimate ⇌ (-)-3-dehydroquinate  (intracellular)
   Genes: G5S_1107 or MetaCyc_GHCA_1024_MONOMER

16. L-tyrosine:2-oxoglutarate aminotransferase (MNXR32524_i), EC 2.6.1.1, 2.6.1.5, 2.6.1.57, 2.6.1.9
   2-oxoglutarate + L-tyrosine zwitterion ⇌ 3-(4-hydroxyphenyl)pyruvate + L-glutamate  (intracellular)
   Genes: MetaCyc_GHCA_285_MONOMER

17. L-Phenylalanine:2-oxoglutarate aminotransferase (MNXR32168_i), EC 2.6.1.1, 2.6.1.24, 2.6.1.42, 2.6.1.5, 2.6.1.57, 2.6.1.58, 2.6.1.60, 2.6.1.7, 2.6.1.9
   2-oxoglutarate + L-phenylalanine ⇌ keto-phenylpyruvate + L-glutamate  (intracellular)
   Genes: MetaCyc_GHCA_285_MONOMER or MetaCyc_GHCA_540_MONOMER

18. Chorismate pyruvate-lyase (amino-accepting) (MNXR32743_i), EC 4.1.3.27
   H(+) + anthranilate + pyruvate + L-glutamate ⇌ chorismate(2-) + L-glutamine zwitterion  (intracellular)
   Genes: MetaCyc_GHCA_1004_MONOMER

Genes: G5S_1083, G5S_1084, MetaCyc_GHCA_1000_MONOMER, MetaCyc_GHCA_1001_MONOMER, G5S_0589, MetaCyc_GHCA_549_MONOMER, G5S_1105, MetaCyc_GHCA_1022_MONOMER, G5S_1086, MetaCyc_GHCA_1003_MONOMER, G5S_1085, MetaCyc_GHCA_1002_MONOMER, G5S_1087, MetaCyc_GHCA_1004_MONOMER, G5S_1103, MetaCyc_GHCA_1020_MONOMER, G5S_1104, MetaCyc_GHCA_1021_MONOMER, G5S_1107, MetaCyc_GHCA_1024_MONOMER, G5S_1106, MetaCyc_GHCA_1023_MONOMER, MetaCyc_GHCA_285_MONOMER, MetaCyc_GHCA_540_MONOMER